A KEGG organism pathway
Organism: Kitasatospora sp. NA04385 (Prokaryotes > Bacteria > Actinomycetota > Kitasatospora)
Genes are placed on KEGG's reference pathway by orthology. The organism may not use every step.
Only part of this genome's gene assignments is listed here.

## Reaction sequence 1 (genes listed for only part of it)
(1) L-Glutamate => L-Glutamyl-tRNA(Glu). Reaction R05578.
(2) L-Glutamyl-tRNA(Glu) => (S)-4-Amino-5-oxopentanoate. Reaction R04109.
(3) (S)-4-Amino-5-oxopentanoate => 5-Aminolevulinate. 5-Aminolevulinate <=> (S)-4-Amino-5-oxopentanoate (R02272, EC 5.4.3.8). Catalysed by glutamate-1-semialdehyde 2,1-aminomutase: hemL (HUT16_14275).
(4) 5-Aminolevulinate => Porphobilinogen. 2 5-Aminolevulinate <=> Porphobilinogen + 2 H2O (R00036, EC 4.2.1.24). Catalysed by porphobilinogen synthase: hemB (HUT16_14375).
(5) Porphobilinogen => Hydroxymethylbilane. 4 Porphobilinogen + H2O <=> Hydroxymethylbilane + 4 Ammonia (R00084, EC 2.5.1.61). Catalysed by hydroxymethylbilane synthase: hemC (HUT16_08050), hemC (HUT16_14385).
(6) Hydroxymethylbilane => Uroporphyrinogen III. Hydroxymethylbilane <=> Uroporphyrinogen III + H2O (R03165, EC 4.2.1.75). Catalysed by uroporphyrinogen III methyltransferase / synthase: HUT16_14380.
(7) Uroporphyrinogen III => Coproporphyrinogen III. Uroporphyrinogen III <=> Coproporphyrinogen III + 4 CO2 (R03197, EC 4.1.1.37). Catalysed by uroporphyrinogen decarboxylase: hemE (HUT16_25675).
(8) Coproporphyrinogen III => Protoporphyrinogen IX. Reaction R03220 or R06895.
(9) Protoporphyrinogen IX => Protoporphyrin. Protoporphyrinogen IX + 3 Oxygen <=> Protoporphyrin + 3 Hydrogen peroxide (R03222, EC 1.3.3.4). Catalysed by protoporphyrinogen/coproporphyrinogen III oxidase: hemG (HUT16_25690).
(10) Protoporphyrin => Heme. Reaction R00310.

## Reaction sequence 2
(1) Pimeloyl-[acyl-carrier protein] => 8-Amino-7-oxononanoate. Pimeloyl-[acyl-carrier protein] + L-Alanine <=> 8-Amino-7-oxononanoate + Acyl-carrier protein + CO2 (R10124, EC 2.3.1.47). Catalysed by 8-amino-7-oxononanoate synthase: HUT16_33990.
(2) New starting compound: Pimeloyl-CoA => 8-Amino-7-oxononanoate. Pimeloyl-CoA + L-Alanine <=> 8-Amino-7-oxononanoate + CoA + CO2 (R03210, EC 2.3.1.47). Catalysed by 8-amino-7-oxononanoate synthase: HUT16_33990.
(3) 8-Amino-7-oxononanoate => 7,8-Diaminononanoate. S-Adenosyl-L-methionine + 8-Amino-7-oxononanoate <=> S-Adenosyl-4-methylthio-2-oxobutanoate + 7,8-Diaminononanoate (R03231, EC 2.6.1.62). Catalysed by adenosylmethionine---8-amino-7-oxononanoate aminotransferase: HUT16_33660.
(4) 7,8-Diaminononanoate => Dethiobiotin. ATP + 7,8-Diaminononanoate + CO2 <=> ADP + Orthophosphate + Dethiobiotin (R03182, EC 6.3.3.3). Catalysed by dethiobiotin synthetase: bioD (HUT16_33655).
(5) Dethiobiotin => Biotin. Dethiobiotin + Sulfur donor + 2 S-Adenosyl-L-methionine + 2 e- + 2 H+ <=> Biotin + 2 L-Methionine + 2 5'-Deoxyadenosine (R01078, EC 2.8.1.6). Catalysed by biotin synthase: bioB (HUT16_33665).

## Reaction sequence 3
(1) IMP => N6-(1,2-Dicarboxyethyl)-AMP. GTP + IMP + L-Aspartate <=> GDP + Orthophosphate + N6-(1,2-Dicarboxyethyl)-AMP (R01135, EC 6.3.4.4). Catalysed by adenylosuccinate synthase: HUT16_19195.
(2) N6-(1,2-Dicarboxyethyl)-AMP => AMP. N6-(1,2-Dicarboxyethyl)-AMP <=> Fumarate + AMP (R01083, EC 4.3.2.2). Catalysed by adenylosuccinate lyase: HUT16_32290.
(3) AMP => ADP. ATP + AMP <=> 2 ADP (R00127, EC 2.7.4.3). Catalysed by adenylate kinase: HUT16_13710.
(4) ADP => ATP. ATP + NDP <=> ADP + Nucleoside triphosphate (R00331, EC 2.7.4.6). Catalysed by nucleoside-diphosphate kinase: ndk (HUT16_11230).

## Reaction sequence 4 (genes listed for only part of it)
(1) L-Valine <=> 3-Methyl-2-oxobutanoic acid. L-Valine + 2-Oxoglutarate <=> 3-Methyl-2-oxobutanoic acid + L-Glutamate (R01214, EC 2.6.1.42). Catalysed by branched-chain amino acid aminotransferase: HUT16_06000, HUT16_23880.
(2) 3-Methyl-2-oxobutanoic acid => 2-Dehydropantoate. 5,10-Methylenetetrahydrofolate + 3-Methyl-2-oxobutanoic acid + H2O <=> Tetrahydrofolate + 2-Dehydropantoate (R01226, EC 2.1.2.11). Catalysed by 3-methyl-2-oxobutanoate hydroxymethyltransferase: panB (HUT16_09960).
(3) 2-Dehydropantoate => (R)-Pantoate. Reaction R02472.
(4) New starting compound: L-Aspartate => beta-Alanine. L-Aspartate <=> beta-Alanine + CO2 (R00489, EC 4.1.1.11). Catalysed by aspartate 1-decarboxylase: HUT16_14610.
(5) (R)-Pantoate + beta-Alanine => Pantothenate. ATP + (R)-Pantoate + beta-Alanine <=> AMP + Diphosphate + Pantothenate (R02473, EC 6.3.2.1). Catalysed by pantoate--beta-alanine ligase: HUT16_14605.

## Reaction sequence 5
(1) Octanoyl-[acp] => [Lipoyl-carrier protein E2]-N6-octanoyl-L-lysine. Octanoyl-[acp] + Lipoyl-carrier protein E2 <=> [Lipoyl-carrier protein E2]-N6-octanoyl-L-lysine + Acyl-carrier protein (R12427, EC 2.3.1.181). Catalysed by lipoyl(octanoyl) transferase: lipB (HUT16_09600).
(2) [Lipoyl-carrier protein E2]-N6-octanoyl-L-lysine => Enzyme N6-(dihydrolipoyl)lysine. [Lipoyl-carrier protein E2]-N6-octanoyl-L-lysine + [Fe-S] cluster scaffold protein carrying a [4Fe-4S]2+ cluster + 2 S-Adenosyl-L-methionine + 2 Reduced [2Fe-2S] ferredoxin + 8 H+ <=> Enzyme N6-(dihydrolipoyl)lysine + [Fe-S] cluster scaffold protein + 2 Hydrogen sulfide + 4 Fe2+ + 2 L-Methionine + 2 5'-Deoxyadenosine + 2 Oxidized [2Fe-2S] ferredoxin (R12423, EC 2.8.1.8). Catalysed by lipoyl synthase: lipA (HUT16_09605).
(3) From the substrate of step 1: Octanoyl-[acp] => [Glycine cleavage system H]-N6-octanoyl-L-lysine. Octanoyl-[acp] + Glycine cleavage system H <=> [Glycine cleavage system H]-N6-octanoyl-L-lysine + Acyl-carrier protein (R12428, EC 2.3.1.181). Catalysed by lipoyl(octanoyl) transferase: lipB.
(4) [Glycine cleavage system H]-N6-octanoyl-L-lysine => Dihydrolipoylprotein. [Glycine cleavage system H]-N6-octanoyl-L-lysine + [Fe-S] cluster scaffold protein carrying a [4Fe-4S]2+ cluster + 2 S-Adenosyl-L-methionine + 2 Reduced [2Fe-2S] ferredoxin + 8 H+ <=> Dihydrolipoylprotein + [Fe-S] cluster scaffold protein + 2 Hydrogen sulfide + 4 Fe2+ + 2 L-Methionine + 2 5'-Deoxyadenosine + 2 Oxidized [2Fe-2S] ferredoxin (R12424, EC 2.8.1.8). Catalysed by lipoyl synthase: lipA.

## Reaction sequence 6 (genes listed for only part of it)
(1) Pantothenate => D-4'-Phosphopantothenate. Reaction R03018.
(2) D-4'-Phosphopantothenate => (R)-4'-Phosphopantothenoyl-L-cysteine. CTP + D-4'-Phosphopantothenate + L-Cysteine <=> CMP + Diphosphate + (R)-4'-Phosphopantothenoyl-L-cysteine (R04231, EC 6.3.2.5). Catalysed by phosphopantothenoylcysteine decarboxylase / phosphopantothenate---cysteine ligase: coaBC (HUT16_05580).
(3) (R)-4'-Phosphopantothenoyl-L-cysteine => Pantetheine 4'-phosphate. (R)-4'-Phosphopantothenoyl-L-cysteine <=> Pantetheine 4'-phosphate + CO2 (R03269, EC 4.1.1.36). Catalysed by phosphopantothenoylcysteine decarboxylase / phosphopantothenate---cysteine ligase: coaBC.
(4) Pantetheine 4'-phosphate => Dephospho-CoA. ATP + Pantetheine 4'-phosphate <=> Diphosphate + Dephospho-CoA (R03035, EC 2.7.7.3). Catalysed by pantetheine-phosphate adenylyltransferase: coaD (HUT16_24090).
(5) Dephospho-CoA => CoA. Reaction R00130.

## Reaction sequence 7 (genes listed for only part of it)
(1) L-Glutamyl-tRNA(Glu) => (S)-4-Amino-5-oxopentanoate. Reaction R04109.
(2) (S)-4-Amino-5-oxopentanoate => 5-Aminolevulinate. Reaction R02272 (hemL), as in step 3 of reaction sequence 1.
(3) 5-Aminolevulinate => Porphobilinogen. Reaction R00036 (hemB), as in step 4 of reaction sequence 1.
(4) Porphobilinogen => Hydroxymethylbilane. Reaction R00084 (hemC), as in step 5 of reaction sequence 1.
(5) Hydroxymethylbilane => Uroporphyrinogen III. Reaction R03165 (HUT16_14380), as in step 6 of reaction sequence 1.
(6) Uroporphyrinogen III => Precorrin 2. 2 S-Adenosyl-L-methionine + Uroporphyrinogen III <=> 2 S-Adenosyl-L-homocysteine + Precorrin 2 (R03194, EC 2.1.1.107). Catalysed by uroporphyrin-III C-methyltransferase / precorrin-2 dehydrogenase / sirohydrochlorin ferrochelatase: cobA (HUT16_06080); uroporphyrinogen III methyltransferase / synthase: HUT16_14380.
(7) Precorrin 2 => Sirohydrochlorin. Precorrin 2 + NAD+ <=> Sirohydrochlorin + NADH + H+ (R03947, EC 1.3.1.76). Catalysed by uroporphyrin-III C-methyltransferase / precorrin-2 dehydrogenase / sirohydrochlorin ferrochelatase: cobA.
(8) Sirohydrochlorin => Siroheme. Siroheme + 2 H+ <=> Fe2+ + Sirohydrochlorin (R02864, EC 4.99.1.4). Catalysed by uroporphyrin-III C-methyltransferase / precorrin-2 dehydrogenase / sirohydrochlorin ferrochelatase: cobA.

## Reaction sequence 8 (genes listed for only part of it)
(1) UMP <=> UDP. ATP + UMP <=> ADP + UDP (R00158, EC 2.7.4.22). Catalysed by uridylate kinase: HUT16_24300.
(2) UDP <=> UTP. ATP + UDP <=> ADP + UTP (R00156, EC 2.7.4.6). Catalysed by nucleoside-diphosphate kinase: ndk.
(3) UTP => CTP. Reaction R00571 or R00573.
(4) CTP <=> CDP. ATP + CDP <=> ADP + CTP (R00570, EC 2.7.4.6). Catalysed by nucleoside-diphosphate kinase: ndk.

## Reaction sequence 9 (genes listed for only part of it)
(1) L-Aspartate => Iminoaspartate. L-Aspartate + Oxygen <=> Iminoaspartate + Hydrogen peroxide (R00481, EC 1.4.3.16). Catalysed by L-aspartate oxidase: HUT16_14615.
(2) Iminoaspartate => Quinolinate. Quinolinate + 2 H2O + Orthophosphate <=> Iminoaspartate + Glycerone phosphate (R04292, EC 2.5.1.72). Catalysed by quinolinate synthase: nadA (HUT16_09490).
(3) Quinolinate => Nicotinate D-ribonucleotide. Nicotinate D-ribonucleotide + Diphosphate + CO2 <=> Quinolinate + 5-Phospho-alpha-D-ribose 1-diphosphate (R03348, EC 2.4.2.19). Catalysed by nicotinate-nucleotide pyrophosphorylase (carboxylating): HUT16_14620.
(4) Nicotinate D-ribonucleotide => Deamino-NAD+. Reaction R03005.
(5) Deamino-NAD+ => NAD+. Reaction R00189 or R00257.

## Reaction sequence 10 (genes listed for only part of it)
(1) Chorismate => 3-[(1-Carboxyvinyl)oxy]benzoate. Reaction R10666.
(2) 3-[(1-Carboxyvinyl)oxy]benzoate => 6-Amino-6-deoxyfutalosine. S-Adenosyl-L-methionine + 3-[(1-Carboxyvinyl)oxy]benzoate + H2O <=> 6-Amino-6-deoxyfutalosine + L-Methionine + HCO3- (R10667, EC 2.5.1.120). Catalysed by aminodeoxyfutalosine synthase: mqnE (HUT16_14155).
(3) 6-Amino-6-deoxyfutalosine => Dehypoxanthine futalosine. Reaction R10668.
(4) Dehypoxanthine futalosine => Cyclic dehypoxanthine futalosine. Dehypoxanthine futalosine + S-Adenosyl-L-methionine <=> Cyclic dehypoxanthine futalosine + 5'-Deoxyadenosine + L-Methionine (R08588, EC 1.21.98.1). Catalysed by cyclic dehypoxanthinyl futalosine synthase: mqnC (HUT16_20750).
(5) Cyclic dehypoxanthine futalosine => 1,4-Dihydroxy-6-naphthoate. Cyclic dehypoxanthine futalosine <=> 1,4-Dihydroxy-6-naphthoate + Glycerone (R08589, EC 4.1.99.29). Catalysed by 5,8-dihydroxy-2-naphthoate synthase: HUT16_20350.

## Reaction sequence 11 (genes listed for only part of it)
(1) Glycine + NAD+ => ADP-5-ethyl-4-methylthiazole-2-carboxylate. Reaction R12026.
(2) ADP-5-ethyl-4-methylthiazole-2-carboxylate => 2-(2-Carboxy-4-methylthiazol-5-yl)ethyl phosphate. Reaction R10711.
(3) New starting compound: Aminoimidazole ribotide => 4-Amino-2-methyl-5-(phosphooxymethyl)pyrimidine. Aminoimidazole ribotide + S-Adenosyl-L-methionine <=> 4-Amino-2-methyl-5-(phosphooxymethyl)pyrimidine + 5'-Deoxyadenosine + L-Methionine + Formate + CO (R03472, EC 4.1.99.17). Catalysed by phosphomethylpyrimidine synthase: thiC (HUT16_18730).
(4) 4-Amino-2-methyl-5-(phosphooxymethyl)pyrimidine => 4-Amino-5-hydroxymethyl-2-methylpyrimidine diphosphate. ATP + 4-Amino-2-methyl-5-(phosphooxymethyl)pyrimidine <=> ADP + 4-Amino-5-hydroxymethyl-2-methylpyrimidine diphosphate (R04509, EC 2.7.4.7). Catalysed by hydroxymethylpyrimidine/phosphomethylpyrimidine kinase: thiD (HUT16_24060).
(5) 4-Amino-5-hydroxymethyl-2-methylpyrimidine diphosphate + 2-(2-Carboxy-4-methylthiazol-5-yl)ethyl phosphate => Thiamin monophosphate. Reaction R10712.
(6) Thiamin monophosphate => Thiamin diphosphate. ATP + Thiamin monophosphate <=> ADP + Thiamin diphosphate (R00617, EC 2.7.4.16). Catalysed by thiamine-monophosphate kinase: HUT16_24050.

## Further reactions
  Cobalt-precorrin 4 => Cobalt-precorrin 5A. Cobalt-precorrin 4 + S-Adenosyl-L-methionine <=> Cobalt-precorrin 5A + S-Adenosyl-L-homocysteine (R05810, EC 2.1.1.271). Catalysed by precorrin-4/cobalt-precorrin-4 C11-methyltransferase: cobM (HUT16_30800).
  Cobalt-dihydro-precorrin 6 => Cobalt-precorrin 7. Cobalt-dihydro-precorrin 6 + S-Adenosyl-L-methionine <=> Cobalt-precorrin 7 + S-Adenosyl-L-homocysteine + CO2 (R07774, EC 2.1.1.196). Catalysed by precorrin-6B C5,15-methyltransferase / cobalt-precorrin-6B C5,C15-methyltransferase: cbiE (HUT16_06090).
  Cobalt-precorrin 7 => Cobalt-precorrin 8. Cobalt-precorrin 7 + S-Adenosyl-L-methionine <=> Cobalt-precorrin 8 + S-Adenosyl-L-homocysteine (R07775, EC 2.1.1.289). Catalysed by precorrin-6B C5,15-methyltransferase / cobalt-precorrin-6B C5,C15-methyltransferase: cbiE.
  Precorrin 4 => Precorrin 5. S-Adenosyl-L-methionine + Precorrin 4 <=> S-Adenosyl-L-homocysteine + Precorrin 5 (R05181, EC 2.1.1.133). Catalysed by precorrin-4/cobalt-precorrin-4 C11-methyltransferase: cobM.
  Precorrin 6Y => Precorrin 8X. 2 S-Adenosyl-L-methionine + Precorrin 6Y <=> 2 S-Adenosyl-L-homocysteine + Precorrin 8X + CO2 (R05149, EC 2.1.1.132). Catalysed by precorrin-6B C5,15-methyltransferase / cobalt-precorrin-6B C5,C15-methyltransferase: cbiE.
  Hydrogenobyrinate a,c diamide => Cob(II)yrinate a,c diamide. Hydrogenobyrinate a,c diamide + Cobalt ion + ATP + H2O <=> Cob(II)yrinate a,c diamide + Orthophosphate + ADP + H+ (R05227, EC 6.6.1.2). Catalysed by cobaltochelatase CobN: cobN (HUT16_30705).
  3-Ketoglutaryl-[acp] methyl ester => 3-Hydroxyglutaryl-[acp] methyl ester. 3-Ketoglutaryl-[acp] methyl ester + NADPH + H+ <=> 3-Hydroxyglutaryl-[acp] methyl ester + NADP+ (R10116, EC 1.1.1.100). Catalysed by 3-oxoacyl-[acyl-carrier protein] reductase: HUT16_09820, HUT16_23815, HUT16_26575, fabG (HUT16_27925).
  3-Hydroxyglutaryl-[acp] methyl ester => Enoylglutaryl-[acp] methyl ester. 3-Hydroxyglutaryl-[acp] methyl ester <=> Enoylglutaryl-[acp] methyl ester + H2O (R10117, EC 4.2.1.59). Catalysed by 3-hydroxyacyl-[acyl-carrier-protein] dehydratase: HUT16_27920.
  3-Ketopimeloyl-[acp] methyl ester => 3-Hydroxypimeloyl-[acp] methyl ester. 3-Ketopimeloyl-[acp] methyl ester + NADPH + H+ <=> 3-Hydroxypimeloyl-[acp] methyl ester + NADP+ (R10120, EC 1.1.1.100). Catalysed by 3-oxoacyl-[acyl-carrier protein] reductase: HUT16_09820, HUT16_23815, HUT16_26575, fabG.
  3-Hydroxypimeloyl-[acp] methyl ester => Enoylpimeloyl-[acp] methyl ester. 3-Hydroxypimeloyl-[acp] methyl ester <=> Enoylpimeloyl-[acp] methyl ester + H2O (R10121, EC 4.2.1.59). Catalysed by 3-hydroxyacyl-[acyl-carrier-protein] dehydratase: HUT16_27920.
  GTP => 2,5-Diamino-6-(5-phospho-D-ribosylamino)pyrimidin-4(3H)-one. GTP + 4 H2O <=> Formate + 2,5-Diamino-6-(5-phospho-D-ribosylamino)pyrimidin-4(3H)-one + 2 Orthophosphate (R00425, EC 3.5.4.25). Catalysed by GTP cyclohydrolase II: HUT16_30675.
  2,5-Diamino-6-(5-phospho-D-ribosylamino)pyrimidin-4(3H)-one => 5-Amino-6-(5'-phosphoribosylamino)uracil. 2,5-Diamino-6-(5-phospho-D-ribosylamino)pyrimidin-4(3H)-one + H2O <=> 5-Amino-6-(5'-phosphoribosylamino)uracil + Ammonia (R03459, EC 3.5.4.26). Catalysed by diaminohydroxyphosphoribosylaminopyrimidine deaminase / 5-amino-6-(5-phosphoribosylamino)uracil reductase: HUT16_22040.
  5-Amino-6-(5'-phosphoribosylamino)uracil => 5-Amino-6-(5'-phospho-D-ribitylamino)uracil. 5-Amino-6-(5'-phospho-D-ribitylamino)uracil + NADP+ <=> 5-Amino-6-(5'-phosphoribosylamino)uracil + NADPH + H+ (R03458, EC 1.1.1.193). Catalysed by diaminohydroxyphosphoribosylaminopyrimidine deaminase / 5-amino-6-(5-phosphoribosylamino)uracil reductase: HUT16_22040.
  Riboflavin => FMN. ATP + Riboflavin <=> ADP + FMN (R00549, EC 2.7.1.26). Catalysed by riboflavin kinase / FMN adenylyltransferase: HUT16_24590.
  FMN => FAD. ATP + FMN <=> Diphosphate + FAD (R00161, EC 2.7.7.2). Catalysed by riboflavin kinase / FMN adenylyltransferase: HUT16_24590.
  Demethylmenaquinol => Menaquinol. Demethylmenaquinol + S-Adenosyl-L-methionine <=> Menaquinol + S-Adenosyl-L-homocysteine (R09736, EC 2.1.1.163). Catalysed by demethylmenaquinone methyltransferase / 2-methoxy-6-polyprenyl-1,4-benzoquinol methylase: HUT16_20765.
  2-Methoxy-6-all-trans-polyprenyl-1,4-benzoquinol => 5-Methoxy-2-methyl-3-(all-trans-polyprenyl)benzene-1,4-diol. S-Adenosyl-L-methionine + 2-Methoxy-6-all-trans-polyprenyl-1,4-benzoquinol <=> S-Adenosyl-L-homocysteine + 5-Methoxy-2-methyl-3-(all-trans-polyprenyl)benzene-1,4-diol (R09737, EC 2.1.1.201). Catalysed by demethylmenaquinone methyltransferase / 2-methoxy-6-polyprenyl-1,4-benzoquinol methylase: HUT16_20765.
  Cob(II)yrinate a,c diamide => Adenosyl cobyrinate a,c diamide. 2 ATP + 2 Cob(II)yrinate a,c diamide + [Reduced NADPH---hemoprotein reductase] <=> 2 Triphosphate + 2 Adenosyl cobyrinate a,c diamide + [Oxidized NADPH---hemoprotein reductase] (R12184, EC 2.5.1.17). Catalysed by cob(I)alamin adenosyltransferase: cobO (HUT16_26260).
  Adenosyl cobinamide => Adenosyl cobinamide phosphate. Adenosyl cobinamide + ATP <=> Adenosyl cobinamide phosphate + ADP (R05221, EC 2.7.1.156). Catalysed by adenosylcobinamide kinase / adenosylcobinamide-phosphate guanylyltransferase: cobU (HUT16_09520).
  Adenosyl cobinamide => Adenosyl cobinamide phosphate. Adenosyl cobinamide + GTP <=> Adenosyl cobinamide phosphate + GDP (R06558, EC 2.7.1.156). Catalysed by adenosylcobinamide kinase / adenosylcobinamide-phosphate guanylyltransferase: cobU.
  Adenosyl cobinamide phosphate => Adenosine-GDP-cobinamide. Adenosyl cobinamide phosphate + GTP <=> Adenosine-GDP-cobinamide + Diphosphate (R05222, EC 2.7.7.62). Catalysed by adenosylcobinamide kinase / adenosylcobinamide-phosphate guanylyltransferase: cobU.
  Dimethylbenzimidazole => N1-(5-Phospho-alpha-D-ribosyl)-5,6-dimethylbenzimidazole. Nicotinate D-ribonucleotide + Dimethylbenzimidazole <=> Nicotinate + N1-(5-Phospho-alpha-D-ribosyl)-5,6-dimethylbenzimidazole + H+ (R04148, EC 2.4.2.21). Catalysed by nicotinate-nucleotide--dimethylbenzimidazole phosphoribosyltransferase: cobT (HUT16_06085), HUT16_09525.
  Coproporphyrinogen III => Coproporphyrin III. Coproporphyrinogen III + 3 Oxygen <=> Coproporphyrin III + 3 Hydrogen peroxide (R04178, EC 1.3.3.15). Catalysed by protoporphyrinogen/coproporphyrinogen III oxidase: hemG.
  3-Hydroxy-L-kynurenine => 3-Hydroxyanthranilate. 3-Hydroxy-L-kynurenine + H2O <=> 3-Hydroxyanthranilate + L-Alanine (R02668, EC 3.7.1.3). Catalysed by kynureninase: kynU (HUT16_10405).
  Glycine => Iminoglycine. Glycine + Oxygen <=> Iminoglycine + Hydrogen peroxide (R07463, EC 1.4.3.19). Catalysed by glycine oxidase: thiO (HUT16_09205).
  D-Fructose 6-phosphate => D-Mannose 6-phosphate. D-Mannose 6-phosphate <=> D-Fructose 6-phosphate (R00772, EC 5.3.1.8). Catalysed by mannose-6-phosphate isomerase: manA (HUT16_18185).
  D-Mannose 1-phosphate => GDP-mannose. GTP + D-Mannose 1-phosphate <=> Diphosphate + GDP-mannose (R00885, EC 2.7.7.13). Catalysed by mannose-1-phosphate guanylyltransferase: HUT16_17755.
  Glycine => 5-Aminolevulinate. Succinyl-CoA + Glycine <=> 5-Aminolevulinate + CoA + CO2 (R00830, EC 2.3.1.37). Catalysed by 5-aminolevulinate synthase: hemA (HUT16_05370).
  7,8-Dihydroneopterin => 6-(Hydroxymethyl)-7,8-dihydropterin. 7,8-Dihydroneopterin <=> Glycolaldehyde + 6-(Hydroxymethyl)-7,8-dihydropterin (R03504, EC 4.1.2.25). Catalysed by 7,8-dihydroneopterin aldolase/epimerase/oxygenase: folB (HUT16_20130).
  6-(Hydroxymethyl)-7,8-dihydropterin => Dihydropteroate. 6-(Hydroxymethyl)-7,8-dihydropterin + 4-Aminobenzoate <=> Dihydropteroate + H2O (R03066, EC 2.5.1.15). Catalysed by dihydropteroate synthase: folP (HUT16_20120).
  6-Hydroxymethyl-7,8-dihydropterin diphosphate => Dihydropteroate. 6-Hydroxymethyl-7,8-dihydropterin diphosphate + 4-Aminobenzoate <=> Diphosphate + Dihydropteroate (R03067, EC 2.5.1.15). Catalysed by dihydropteroate synthase: folP.
  D-Glucose 1-phosphate => UDP-glucose. UTP + D-Glucose 1-phosphate <=> Diphosphate + UDP-glucose (R00289, EC 2.7.7.9). Catalysed by UTP--glucose-1-phosphate uridylyltransferase: galU (HUT16_21180).
  2-Oxo-3-hydroxy-4-phosphobutanoate <=> O-Phospho-4-hydroxy-L-threonine. O-Phospho-4-hydroxy-L-threonine + 2-Oxoglutarate <=> 2-Oxo-3-hydroxy-4-phosphobutanoate + L-Glutamate (R05085, EC 2.6.1.52). Catalysed by phosphoserine aminotransferase: HUT16_20580.
  Pyridoxine phosphate => Pyridoxal phosphate. Pyridoxine phosphate + Oxygen <=> Hydrogen peroxide + Pyridoxal phosphate (R00278, EC 1.4.3.5). Catalysed by pyridoxamine 5'-phosphate oxidase: pdxH (HUT16_20590).
  L-Glutamine => Carbamoyl phosphate. 2 ATP + L-Glutamine + HCO3- + H2O <=> 2 ADP + Orthophosphate + L-Glutamate + Carbamoyl phosphate (R00575, EC 6.3.5.5). Catalysed by carbamoyl-phosphate synthase large subunit: HUT16_03240, carB (HUT16_05620); carbamoyl-phosphate synthase small subunit: carA (HUT16_05625).
  Carbamoyl phosphate => N-Carbamoyl-L-aspartate. Carbamoyl phosphate + L-Aspartate <=> Orthophosphate + N-Carbamoyl-L-aspartate (R01397, EC 2.1.3.2). Catalysed by aspartate carbamoyltransferase catalytic subunit: HUT16_05640.
  N-Carbamoyl-L-aspartate => (S)-Dihydroorotate. (S)-Dihydroorotate + H2O <=> N-Carbamoyl-L-aspartate (R01993, EC 3.5.2.3). Catalysed by dihydroorotase: HUT16_05635.
  Orotidine 5'-phosphate => UMP. Orotidine 5'-phosphate <=> UMP + CO2 (R00965, EC 4.1.1.23). Catalysed by orotidine-5'-phosphate decarboxylase: pyrF (HUT16_05600).
  (2S)-Lactyl-2-diphospho-5'-guanosine + 7,8-Didemethyl-8-hydroxy-5-deazariboflavin => Coenzyme F420-0. 7,8-Didemethyl-8-hydroxy-5-deazariboflavin + (2S)-Lactyl-2-diphospho-5'-guanosine <=> Coenzyme F420-0 + GMP (R09398, EC 2.7.8.28). Catalysed by LPPG:FO 2-phospho-L-lactate transferase: HUT16_12690.
  (8S)-3',8-Cyclo-7,8-dihydroguanosine 5'-triphosphate => Precursor Z. (8S)-3',8-Cyclo-7,8-dihydroguanosine 5'-triphosphate + H2O <=> Precursor Z + Diphosphate (R11372, EC 4.6.1.17). Catalysed by cyclic pyranopterin monophosphate synthase: moaC (HUT16_21190).
  3-Aminopropanal => beta-Alanine. 3-Aminopropanal + NAD+ + H2O <=> beta-Alanine + NADH + H+ (R00904, EC 1.2.1.3). Catalysed by aldehyde dehydrogenase (NAD+): HUT16_08710, HUT16_13020.
  8-Amino-7-(carboxyamino)nonanoate => Dethiobiotin. 8-Amino-7-(carboxyamino)nonanoate + ATP <=> Dethiobiotin + ADP + Orthophosphate (R12934, EC 6.3.3.3). Catalysed by dethiobiotin synthetase: bioD.
  D-Ribose 5-phosphate + D-Glyceraldehyde 3-phosphate + L-Glutamine => Pyridoxal phosphate. D-Ribose 5-phosphate + D-Glyceraldehyde 3-phosphate + L-Glutamine <=> Pyridoxal phosphate + L-Glutamate + 3 H2O + Orthophosphate (R10089, EC 4.3.3.6). Catalysed by pyridoxal 5'-phosphate synthase pdxS subunit: pdxS (HUT16_05910); pyridoxal 5'-phosphate synthase pdxT subunit: pdxT (HUT16_05905).
  gamma-Tocopherol => alpha-Tocopherol. S-Adenosyl-L-methionine + gamma-Tocopherol <=> S-Adenosyl-L-homocysteine + alpha-Tocopherol (R07236, EC 2.1.1.95). Catalysed by tocopherol O-methyltransferase: HUT16_31035.
  delta-Tocopherol => beta-Tocopherol. delta-Tocopherol + S-Adenosyl-L-methionine <=> beta-Tocopherol + S-Adenosyl-L-homocysteine (R07504, EC 2.1.1.95). Catalysed by tocopherol O-methyltransferase: HUT16_31035.
  GTP => 7,8-Dihydroneopterin 3'-triphosphate. GTP + H2O <=> 7,8-Dihydroneopterin 3'-triphosphate + Formate (R00424, EC 3.5.4.16). Catalysed by GTP cyclohydrolase IA: folE (HUT16_20105), folE (HUT16_27420).
  7,8-Dihydroneopterin 3'-triphosphate => 6-Pyruvoyltetrahydropterin. 7,8-Dihydroneopterin 3'-triphosphate <=> 6-Pyruvoyltetrahydropterin + Triphosphate (R04286, EC 4.2.3.12). Catalysed by 6-pyruvoyltetrahydropterin/6-carboxytetrahydropterin synthase: HUT16_27410.
  Thiamine => 5-(2-Hydroxyethyl)-4-methylthiazole + 4-Amino-5-hydroxymethyl-2-methylpyrimidine. Thiamine + H2O <=> 4-Amino-5-hydroxymethyl-2-methylpyrimidine + 5-(2-Hydroxyethyl)-4-methylthiazole + H+ (R02133, EC 3.5.99.2). Catalysed by thiaminase (transcriptional activator TenA): tenA (HUT16_18680).
  4-Amino-5-hydroxymethyl-2-methylpyrimidine => 4-Amino-2-methyl-5-(phosphooxymethyl)pyrimidine. ATP + 4-Amino-5-hydroxymethyl-2-methylpyrimidine <=> ADP + 4-Amino-2-methyl-5-(phosphooxymethyl)pyrimidine (R03471, EC 2.7.1.49). Catalysed by hydroxymethylpyrimidine/phosphomethylpyrimidine kinase: thiD.
  Enzyme N6-(dihydrolipoyl)lysine <=> Enzyme N6-(lipoyl)lysine. Enzyme N6-(dihydrolipoyl)lysine + NAD+ <=> Enzyme N6-(lipoyl)lysine + NADH + H+ (R07618, EC 1.8.1.4). Catalysed by dihydrolipoyl dehydrogenase: lpdA (HUT16_09540), lpdA (HUT16_28900).
  Cob(I)alamin => Cobamide coenzyme. ATP + Cob(I)alamin <=> Triphosphate + Cobamide coenzyme (R01492, EC 2.5.1.17). Catalysed by cob(I)alamin adenosyltransferase: cobO.
  3-(4-Hydroxyphenyl)pyruvate => Homogentisate. 3-(4-Hydroxyphenyl)pyruvate + Oxygen <=> Homogentisate + CO2 (R02521, EC 1.13.11.27). Catalysed by 4-hydroxyphenylpyruvate dioxygenase: hppD (HUT16_29255).

## Other genes on the map
  folK (HUT16_20135): 2-amino-4-hydroxy-6-hydroxymethyldihydropteridine diphosphokinase [K00950; EC 2.7.6.3]

The pathway described above: Biosynthesis of cofactors - Kitasatospora sp. NA04385
KEGG pathway kis01240
Class: Pathway map

## Modules complete in this genome
  Adenine ribonucleotide biosynthesis, IMP => ADP,ATP (M00049)
  Pantothenate biosynthesis, valine/L-aspartate => pantothenate (M00119)
  Coenzyme A biosynthesis, pantothenate => CoA (M00120)
  Heme biosynthesis, plants and bacteria, glutamate => heme (M00121)
  Biotin biosynthesis, pimeloyl-ACP/CoA => biotin (M00123)
  Lipoic acid biosynthesis, plants and bacteria, octanoyl-ACP => dihydrolipoyl-E2/H (M00881)
  Pyridoxal phosphate biosynthesis, R5P + glyceraldehyde-3P + glutamine => pyridoxal-P (M00916)
